One subsystem of KBase model GCF_001698145.1, a genome-scale metabolic model of Leuconostoc lactis: 3 reactions and 1 gene.
The model file names no subsystems; reactions are grouped by the subsystem or pathway that their identifiers have in BiGG, VMH, KEGG or MetaCyc, so a group may be only a fragment of its pathway.

reaction | equation | compartment | EC | gene rule | PMID
GTP 7,8-8,9-dihydrolase | H2O + GTP → Formate + H+ + 7,8-Dihydroneopterin 3'-triphosphate | cytosol | 3.5.4.16 | BCR17_RS07660 | -
1,4-dihydroxy-2-naphthoate octaprenyltransferase | 1-4-Dihydroxy-2-naphthoate + Farnesylfarnesylgeraniol → CO2 + PPi + 2-Demethylmenaquinol 8 | cytosol | 2.5.1.74 | - | -
S-adenosylmethione:2-demthylmenaquinole methyltransferase (menaquinone 8) | S-Adenosyl-L-methionine + 2-Demethylmenaquinol 8 → S-Adenosyl-homocysteine + H+ + Menaquinol 8 | cytosol | 2.1.1.163 | - | -

Subsystem: superpathway of chorismate metabolism